filtered-Reactions.tbl (DriesClose/Validation-PaRMMoSaHN): L-lysine biosynthesis III
Organism: an organism or community that the file does not name
6 reactions and 5 genes.

reaction | equation | compartment | EC | gene rule | PMID
meso-2,6-diaminoheptanedioate carboxy-lyase (L-lysine-forming) | H+ + meso-2,6-Diaminopimelate => CO2 + L-Lysine | cytosol | 4.1.1.20 | KDHFCO_06175 | -
ATP:L-aspartate 4-phosphotransferase | ATP + L-Aspartate <=> ADP + 4-Phospho-L-aspartate | cytosol | 2.7.2.4 | KDHFCO_09420 | -
L-Aspartate-4-semialdehyde:NADP+ oxidoreductase (phosphorylating) | Phosphate + NADP + L-Aspartate4-semialdehyde <=> H+ + NADPH + 4-Phospho-L-aspartate | cytosol | 1.2.1.11 | KDHFCO_04565 | -
L-Aspartate-4-semialdehyde hydro-lyase (adding pyruvate and cyclizing) | Pyruvate + L-Aspartate4-semialdehyde => H2O + H+ + (2S,4S)-4-Hydroxy-2,3,4,5-tetrahydrodipicolinate | cytosol | 4.3.3.7, 4.2.1.52 | KDHFCO_04580 | -
2,3,4,5-Tetrahydrodipicolinate:NAD+ oxidoreductase | H+ + NADH + (2S,4S)-4-Hydroxy-2,3,4,5-tetrahydrodipicolinate => H2O + NAD + tetrahydrodipicolinate | cytosol | 1.17.1.8, 1.3.1.26 | KDHFCO_04920 | -
2,3,4,5-Tetrahydrodipicolinate:NADP+ oxidoreductase | H+ + NADPH + (2S,4S)-4-Hydroxy-2,3,4,5-tetrahydrodipicolinate => H2O + NADP + tetrahydrodipicolinate | cytosol | 1.17.1.8, 1.3.1.26 | KDHFCO_04920 | -

Genes: KDHFCO_06175, KDHFCO_09420, KDHFCO_04565, KDHFCO_04580, KDHFCO_04920